Sulfur cycle - Borreliella afzelii Tom3107
KEGG pathway baft01320
Organism: Borreliella afzelii Tom3107 (Prokaryotes > Bacteria > Spirochaetota > Borreliella)
The steps and any description are KEGG's general ones. This genome's genes are matched to them by orthology.
Class: Pathway map

Reactions:
  Links Hydrogen sulfide and Sulfur. Hydrogen sulfide + NAD+ <=> Sulfur + NADH + H+ (R10419, EC 1.8.1.18). Catalysed by CoA-dependent NAD(P)H sulfur oxidoreductase: P612_03755.
  Links Hydrogen sulfide and Sulfur. Hydrogen sulfide + NADP+ <=> Sulfur + NADPH + H+ (R10438, EC 1.8.1.18). Catalysed by CoA-dependent NAD(P)H sulfur oxidoreductase: P612_03755.

Modules complete in this genome:
  Sulfur reduction, sulfur => sulfide (M00986)
